Methionine metabolism in Clostridium acetobutylicum ATCC 824
Subsystem of iCAC490 (Fxe/biomodels), a genome-scale metabolic model of Clostridium acetobutylicum ATCC 824. It holds 10 reactions and 9 genes.

1. Succinyl-CoA:L-homoserine O-succinyltransferase (R01777), EC 2.3.1.46
   Succinyl-CoA + L-Homoserine <=> CoA + 0.01 H+ + O-Succinyl-L-homoserine  (cytoplasm)
   Genes: CAC1825

2. O-Succinyl-L-homoserine succinate-lyase (deaminating (R00999), EC 2.5.1.48
   H2O + 0.03 H+ + O-Succinyl-L-homoserine <=> NH3 + Succinate + 2-Oxobutanoate  (cytoplasm)
   Genes: CAC0390|CAC0930

3. O-Succinyl-L-homoserine succinate-lyase (adding cysteine) (R03260), EC 2.5.1.48
   L-Cysteine + O-Succinyl-L-homoserine <=> Succinate + 0.96 H+ + Cystathionine  (cytoplasm)
   Genes: CAC0390|CAC0930

4. L-cystathionine L-homocysteine-lyase (deaminating pyruvate-forming) (R01286), EC 4.4.1.8
   H2O + H+ + Cystathionine => NH3 + Pyruvate + L-Homocysteine  (cytoplasm)
   Genes: CAC0391

5. S-Adenosyl-L-homocysteine hydrolase (R00192), EC 3.3.1.1
   H2O + S-Adenosyl-L-homocysteine + 0.02 H+ <=> L-Homocysteine + Adenosine  (cytoplasm)
   Genes: Unassigned

6. S-Adenosyl-L-methionine:L-homocysteine S-methyltransferase (R00650), EC 2.1.1.10
   S-Adenosyl-L-methionine + L-Homocysteine <=> S-Adenosyl-L-homocysteine + L-Methionine + 2 H+  (cytoplasm)
   Genes: CAC3348

7. S-Adenosyl-L-homocysteine homocysteinylribohydrolase (R00194), EC 3.2.2.9
   H2O + S-Adenosyl-L-homocysteine + 0.03 H+ => Adenine + S-Ribosyl-L-homocysteine  (cytoplasm)
   Genes: CAC2117

8. S-(5-deoxy-D-ribos-5-yl)-L-homocysteine homocysteine-lyase (R01291), EC 4.4.1.21
   H2O + 0.01 H+ + S-Ribosyl-L-homocysteine <=> D-Ribose + L-Homocysteine  (cytoplasm)
   Genes: CAC2942

9. 5-Methyltetrahydrofolate:L-homocysteine S-methyltransferase (R00946), EC 2.1.1.13
   0.01 H+ + L-Homocysteine + 5-Methyltetrahydrofolate <=> L-Methionine + Tetrahydrofolate  (cytoplasm)
   Genes: CAC0578

10. ATP:L-methionine S-adenosyltransferase (R00177), EC 2.5.1.6
   H2O + ATP + L-Methionine + 1.09 H+ => Orthophosphate + Diphosphate + S-Adenosyl-L-methionine  (cytoplasm)
   Genes: CAC2856